Reactions with no subsystem in an organism or community that the file does not name (part 2 of 2)
Subsystem of iPN730 (itsamit/Lachancea-kluyveri), a genome-scale metabolic model of an organism or community that the file does not name. It holds 273 reactions and 209 genes.

- H2O + 0.01 mannose inositol P2 ceramide ceramide 3 26C yeast specific -> Ceramide 3 Phytosphingosine n C26 0OH + H plus + Mannose inositol P2 in the cytosol. Mannose-(inositol-P)2-ceramide, ceramide-3 (26C) phospholipase C, encoded by PCCGCIGL_01725.
- CoA + H2O -> 2 H plus + Phosphopantetheine + Adenosine 3 5 bisphosphate in the mitochondria. acyl carrier protein synthase, mitochondrial, encoded by PCCGCIGL_07108.
- intermediate methylzymosterol I + NAD -> intermediate methylzymosterol II + CO2 + H plus + NADH in the cytosol. C-3 sterol dehydrogenase (4-methylzymosterol), encoded by PCCGCIGL_08045.
- H2O + Phytosphingosine 1 phosphate -> Phosphate + Phytosphingosine in the endoplasmic_Reticulum. sphingoid base phosphate phosphatase phytosphingosine 1 phosphate endoplasmic reticulum, encoded by PCCGCIGL_02003.
- H2O + 0.01 mannose inositol P2 ceramide ceramide 3 24C yeast specific -> Ceramide 3 Phytosphingosine n C24 0OH + H plus + Mannose inositol P2 in the cytosol. Mannose-(inositol-P)2-ceramide, ceramide-3 (24C) phospholipase C, encoded by PCCGCIGL_01725.
- UDP_glucose -> 1 3 beta Glucan + H plus + UDP in the cytosol. 1,3-beta-glucan synthase (EC 2.4.1.34), encoded by PCCGCIGL_04784 or PCCGCIGL_00997 or PCCGCIGL_01860 or PCCGCIGL_07018 or PCCGCIGL_00996 or PCCGCIGL_06758 or PCCGCIGL_02451 or PCCGCIGL_06759.
- 1 3 beta Glucan + H2O -> D_Glucose in the cytosol. Endo 1 3 beta glucan glucohydrase (EC 3.2.1.39), encoded by PCCGCIGL_06772.
- ATP + D_Glucose -> ADP + beta D Glucose 6 phosphate + H plus in the cytosol. Glucokinase, encoded by PCCGCIGL_01642.
- 3 Oxostearoyl CoA + CoA -> Acetyl_CoA + Palmitoyl_CoA in the peroxisome. acetyl CoA acyltransferase hexadecanoyl CoA peroxisomal (EC 2.3.1.16), encoded by PCCGCIGL_04444.
- Acetyl_CoA + Carnitine -> O_Acetylcarnitine + CoA in the peroxisome. carnitine O acetyltransferase reverse direction peroxisomal (EC 2.3.1.7), encoded by PCCGCIGL_05750.
- GDP_mannose + 0.01 Inositol phosphorylceramide ceramide 2 26C yeast specific -> GDP + H plus + 0.01 mannose inositol phosphorylceramide ceramide 2 26C yeast specific in the cytosol. mannose-inositol phosphorylceramide synthase (ceramide-2, 26C), yeast-specific, encoded by PCCGCIGL_02175 or PCCGCIGL_07360.
- H2O + 0.01 mannose inositol phosphorylceramide ceramide 2 26C yeast specific -> Ceramide 2 Phytosphingosine n C26 0 + H plus + mannose 1D myo Inositol 1 phosphate in the cytosol. Mannose-inositol phosphorylceramide, ceramide-2 (26C) phospholipase C, encoded by PCCGCIGL_01725.
- H2O + 0.01 Inositol phosphorylceramide ceramide 3 24C yeast specific -> Ceramide 3 Phytosphingosine n C24 0OH + H plus + Inositol 1 phosphate in the cytosol. inositol phosphorylceramide, ceramide-3 (24C) phospholipase C, encoded by PCCGCIGL_01725.
- ATP + CoA + tetradecenoate <-> AMP + PPi + Tetradecenoyl_CoA in the peroxisome. fatty acid CoA ligase tetradecenoate peroxisomal (EC 6.2.1.3), encoded by PCCGCIGL_04700.
- 6 CoA + 6 H2O + 6 NAD + NADPH + 6 O2 + Tetradecenoyl_CoA -> 7 Acetyl_CoA + 6 H2O2 + 5 H plus + 6 NADH + NADP in the peroxisome. fatty acid oxidation (double bonds on even num. carbon), peroxisomal, encoded by PCCGCIGL_00576 or PCCGCIGL_04444 or PCCGCIGL_00502 or PCCGCIGL_04586 or PCCGCIGL_04337.
- 6 CoA + 6 H2O + 6 NAD + 5 O2 + Tetradecenoyl_CoA -> 7 Acetyl_CoA + 5 H2O2 + 6 H plus + 6 NADH in the peroxisome. Fatty acid oxidation (double bond on odd num. carbon), peroxisomal, encoded by PCCGCIGL_00576 or PCCGCIGL_04444 or PCCGCIGL_00502 or PCCGCIGL_04586.
- D glucose 6 phosphate <-> D fructose 6 phosphate in the cytosol. glucose 6 phosphate isomerase (EC 5.3.1.9), encoded by PCCGCIGL_07299.
- D mannose 6 phosphate <-> D fructose 6 phosphate in the cytosol. mannose 6 phosphate isomerase (EC 5.3.1.8), encoded by PCCGCIGL_04747.
- trans_Aconitate + S Adenosyl L methionine -> E 3 carboxyl 2 pentenedioate 5 methyl ester + S Adenosyl homocysteine in the cytosol. trans-aconitate 3-methyltransferase, encoded by PCCGCIGL_07771.
- L_Alanine + GSH -> Cys_Gly + 5 L Glutamyl L alanine in the cytosol. g-glutamyltransferase, encoded by PCCGCIGL_00475.
- Mevalonic_acid + UTP -> 5_phosphomevalonate + H plus + UDP in the cytosol. mevalonate kinase (utp), encoded by PCCGCIGL_07032.
- CoA + H2O -> 2 H plus + Phosphopantetheine + Adenosine 3 5 bisphosphate in the peroxisome. CoA hydrolase peroxisomal, encoded by PCCGCIGL_07586.
- Hexacosanoyl_CoA + Phytosphingosine -> Ceramide 2 Phytosphingosine n C26 0 + CoA + H plus in the cytosol. Ceramide-2 synthase (26C), encoded by PCCGCIGL_03627.
- H2O + L_Histidinol + 2 NAD -> 3 H plus + L_Histidine + 2 NADH in the cytosol. histidinol dehydrogenase (EC 1.1.1.23), encoded by PCCGCIGL_01664.
- GDP_mannose + 0.01 Inositol phosphorylceramide ceramide 2 24C yeast specific -> GDP + H plus + 0.01 mannose inositol phosphorylceramide ceramide 2 24C yeast specific in the cytosol. mannose-inositol phosphorylceramide synthase (ceramide-2, 24C), yeast-specific, encoded by PCCGCIGL_02175 or PCCGCIGL_07360.
- H2O + 0.01 mannose inositol phosphorylceramide ceramide 2 24C yeast specific -> Ceramide 2 Phytosphingosine n C24 0 + H plus + mannose 1D myo Inositol 1 phosphate in the cytosol. Mannose-inositol phosphorylceramide, ceramide-2 (24C) phospholipase C, encoded by PCCGCIGL_01725.
- O_Acetylcarnitine + CoA <-> Acetyl_CoA + Carnitine in the mitochondria. carnitine O aceyltransferase mitochondrial (EC 2.3.1.7), encoded by PCCGCIGL_05750.
- H2O + Pectin -> D_Galacturonate in the extra_organism. Endopolygalacturonase (extracellular), encoded by PCCGCIGL_00750.
- 8 CoA + 8 H2O + 8 NAD + NADPH + 8 O2 + Octadecenoyl_CoA -> 9 Acetyl_CoA + 8 H2O2 + 7 H plus + 8 NADH + NADP in the peroxisome. Fatty acid oxidation (double bond on even num. carbon), peroxisomal, encoded by PCCGCIGL_00576 or PCCGCIGL_04444 or PCCGCIGL_00502 or PCCGCIGL_04586 or PCCGCIGL_04337.
- 2 Cytochrome c2 plus + H2O2 <-> 2 Cytochrome c3 plus + 2 H2O in the mitochondria. Cytochrome c peroxidase mitochondrial (EC 1.11.1.5), encoded by PCCGCIGL_01964 or PCCGCIGL_03244.
- 0.01 episterol ester yeast specific + H2O -> 0.01 Episterol + H plus + 0.02 Palmitate + 0.655 hexadecenoate + 0.01 hexacosanoate + 0.03 Octadecanoate (n-C18:0) + 0.27 octadecenoate + 0.015 Myristic_acid in the extra_organism. episterol ester hydrolase yeast specific extracellular, encoded by PCCGCIGL_06265.
- FADH2 + Ubiquinone_6 <-> FAD + Ubiquinol_6 in the mitochondria. succinate dehydrogenase (ubiquinone-6), mitochondrial, encoded by PCCGCIGL_03758 or PCCGCIGL_07546 or PCCGCIGL_06177 or PCCGCIGL_08263.
- H2O + Myristoyl_CoA -> CoA + H plus + Myristic_acid in the peroxisome. peroxisomal acyl CoA thioesterase (EC 3.1.2.2), encoded by PCCGCIGL_06376.
- 8 CoA + 8 H2O + 8 NAD + 6 O2 + Octadecynoyl_CoA -> 9 Acetyl_CoA + 6 H2O2 + 8 H plus + 8 NADH in the peroxisome. Fatty acid oxidation (double bonds on odd num. carbon), peroxisomal, encoded by PCCGCIGL_00576 or PCCGCIGL_04444 or PCCGCIGL_00502 or PCCGCIGL_04586.
- H2O + 0.01 mannose inositol P2 ceramide ceramide 2 26C yeast specific -> Ceramide 2 Phytosphingosine n C26 0 + H plus + Mannose inositol P2 in the cytosol. Mannose-(inositol-P)2-ceramide, ceramide-2 (26C) phospholipase C, encoded by PCCGCIGL_01725.
- 0.01 episterol ester yeast specific + H2O -> 0.01 Episterol + H plus + 0.02 Palmitate + 0.655 hexadecenoate + 0.01 hexacosanoate + 0.03 Octadecanoate (n-C18:0) + 0.27 octadecenoate + 0.015 Myristic_acid in the cytosol. episterol ester hydrolase, yeast-specific, encoded by PCCGCIGL_03756.
- 1 3 beta Glucan + H2O -> D_Glucose in the extra_organism. Exo-1,3-beta-glucan glucohydrase, extracellular (EC 3.2.1.39), encoded by PCCGCIGL_00468 or PCCGCIGL_05908.
- Acetyl_CoA + Carnitine -> O_Acetylcarnitine + CoA in the cytosol. carnitine O acetyltransferase (EC 2.3.1.7), encoded by PCCGCIGL_05380 or PCCGCIGL_02092.
- GDP_mannose + 0.01 Inositol phosphorylceramide ceramide 3 26C yeast specific -> GDP + H plus + 0.01 mannose inositol phosphorylceramide ceramide 3 26C in the cytosol. mannose-inositol phosphorylceramide synthase (ceramide-3, 26C), yeast-specific, encoded by PCCGCIGL_02175 or PCCGCIGL_07360.
- H2O + 0.01 mannose inositol phosphorylceramide ceramide 3 26C -> Ceramide 3 Phytosphingosine n C26 0OH + H plus + mannose 1D myo Inositol 1 phosphate in the cytosol. Mannose-inositol phosphorylceramide, ceramide-3 (26C) phospholipase C, encoded by PCCGCIGL_01725.
- Acetyl_CoA + Peptide -> Nalpha_Acetylpeptide + CoA + H plus in the cytosol. Peptide alpha N acetyltransferase (EC 2.3.1.88), encoded by PCCGCIGL_02156 or PCCGCIGL_07962.
- N1_Acetylspermidine + H2O + O2 -> 3_Aminopropanal + N_Acetylputrescine + H2O2 in the cytosol. polyamine oxidase (EC 1.5.3.11), encoded by PCCGCIGL_03340.
- 3_Isopropylmalate + S Adenosyl L methionine -> 3 isopropylmalate methyl ester + S Adenosyl homocysteine in the cytosol. 3-Isopropylmalate 3-methyltransferase, encoded by PCCGCIGL_07771.
- 2 H2O + TPP -> H plus + 2 Phosphate + Thiamin in the extra_organism. thiamin diphosphatase, extracellular, encoded by PCCGCIGL_06529.
- tetracosanoyl-CoA (n-C24:0CoA) + Sphinganine -> Ceramide 1 Sphinganine n C24 0 + CoA + H plus in the cytosol. Ceramide-1 synthase (24C), encoded by PCCGCIGL_03627.
- ATP + L_Lysine + tRNALys -> AMP + L Lysine tRNA Lys + PPi in the cytosol. Lysyl-tRNA synthetase (EC 6.1.1.6), encoded by PCCGCIGL_02705.
- H2O + UDP_glucose -> Amylose + H plus + UDP in the cytosol. glycogen (starch) synthase (EC 2.4.1.11), encoded by PCCGCIGL_01995 or PCCGCIGL_02987.
- Amylose -> Glycogen + H2O in the cytosol. 1,4-alpha-glucan branching enzyme (EC 2.4.1.18), encoded by PCCGCIGL_03170.
- Glycogen + Phosphate -> Glucose 1 phosphate in the cytosol. glycogen phosphorylase (EC 2.4.1.1), encoded by PCCGCIGL_04598.
- Glycogen + H2O -> D_Glucose in the cytosol. glucan 1,4-alpha-glucosidase, encoded by PCCGCIGL_05417.
- 2_Methylcitrate <-> Methylisocitrate in the mitochondria. aconitase mitochondrial, encoded by PCCGCIGL_00912.
- GDP_mannose + alpha D mannosyl2 beta D mannosyl diacetylchitobiosyldiphosphodolichol -> GDP + H plus + alpha D mannosyl3 beta D mannosyl diacetylchitodiphosphodolichol in the Golgi_Apparatus. Glycolipid 1,2-alpha-D-mannosyltransferase, Golgi apparatus, encoded by PCCGCIGL_03960 or PCCGCIGL_04132 or PCCGCIGL_01991 or PCCGCIGL_07374 or PCCGCIGL_07308 or PCCGCIGL_07341.
- H plus + 0.01 ps_BS -> CO2 + 0.01 Phosphatidylethanolamine in the Golgi_Apparatus. phosphatidylserine decarboxylase yeast specific Golgi, encoded by PCCGCIGL_06308.
- GDP_mannose + alpha D mannosyl3 beta D mannosyl diacetylchitodiphosphodolichol -> GDP + H plus + alpha D Mannosyl4 beta D mannosyl diacetylchitobiosyldiphosphodolichol in the Golgi_Apparatus. Glycolipid 1,2-alpha-D-mannosyltransferase, Golgi apparatus, encoded by PCCGCIGL_03960 or PCCGCIGL_04132 or PCCGCIGL_01991 or PCCGCIGL_07374 or PCCGCIGL_07308 or PCCGCIGL_07341.
- 0.01 diacylglycerol_pyrophosphate + H2O -> H plus + 0.01 Phosphatidate yeast specific + Phosphate in the cytosol. lipid phosphate phosphatase, yeast-specific, encoded by PCCGCIGL_01689 or PCCGCIGL_06117.
- H2O2 + Reduced thioredoxin <-> 2 H2O + Oxidized thioredoxin in the peroxisome. hydrogen peroxide reductase thioredoxin peroxisomal (EC 1.11.1.-), encoded by PCCGCIGL_06388 or PCCGCIGL_07679.
- H2O2 + Reduced thioredoxin -> 2 H2O + Oxidized thioredoxin in the nucleus. Thioredoxin nuclear irreversible (EC 1.11.1.-), encoded by PCCGCIGL_06388 or PCCGCIGL_04779.
- GDP_mannose + 0.01 Inositol phosphorylceramide ceramide 1 26C yeast specific -> GDP + H plus + 0.01 mannose inositol phosphorylceramide ceramide 1 26C yeast specific in the cytosol. mannose-inositol phosphorylceramide synthase (ceramide-1, 26C), yeast-specific, encoded by PCCGCIGL_02175 or PCCGCIGL_07360.
- H2O + 0.01 mannose inositol phosphorylceramide ceramide 1 26C yeast specific -> Ceramide 1 Sphinganine n C26 0 + H plus + mannose 1D myo Inositol 1 phosphate in the cytosol. Mannose-inositol phosphorylceramide, ceramide-1 (26C) phospholipase C, encoded by PCCGCIGL_01725.
- GDP_mannose + 0.01 Inositol phosphorylceramide ceramide 1 24C yeast specific -> GDP + H plus + 0.01 mannose inositol phosphorylceramide ceramide 1 24C yeast specific in the cytosol. mannose-inositiol phophorylceramide synthase (ceramide-1, 24C), yeast-specific, encoded by PCCGCIGL_02175 or PCCGCIGL_07360.
- 3 5 Cyclic CMP + H2O -> CMP + H plus in the cytosol. 3',5'-cyclic-nucleotide phosphodiesterase, encoded by PCCGCIGL_03394.
- 8 CoA + 8 H2O + 8 NAD + 7 O2 + Octadecenoyl_CoA -> 9 Acetyl_CoA + 7 H2O2 + 8 H plus + 8 NADH in the peroxisome. Fatty acid oxidation (double bond on odd num. carbon), peroxisomal, encoded by PCCGCIGL_00576 or PCCGCIGL_04444 or PCCGCIGL_00502 or PCCGCIGL_04586.
- ATP + L_Lysine + tRNALys -> AMP + L Lysine tRNA Lys + PPi in the mitochondria. Lysyl tRNA synthetase mitochondrial (EC 6.1.1.6), encoded by PCCGCIGL_04075.
- ATP + D Tagatose 6 phosphate -> ADP + D-Tagatose 1,6-biphosphate + H plus in the cytosol. Phosphofructokinase (EC 2.7.1.11), encoded by PCCGCIGL_00133 or PCCGCIGL_06872.
- D Fructose 2 6 bisphosphate + H2O -> D fructose 6 phosphate + Phosphate in the cytosol. Fructose 2 6 bisphosphate 2 phosphatase (EC 3.1.3.46), encoded by PCCGCIGL_01962.
- 3 5 Cyclic IMP + H2O -> H plus + IMP in the cytosol. 3',5'-cyclic-nucleotide phosphodiesterase, encoded by PCCGCIGL_03394.
- H2O2 + Reduced thioredoxin <-> 2 H2O + Oxidized thioredoxin in the mitochondria. hydrogen peroxide reductase thioredoxin mitochondrial (EC 1.11.1.-), encoded by PCCGCIGL_00057 or PCCGCIGL_05186.
- 0.01 fecosterol ester yeast specific + H2O -> 0.01 Fecosterol + H plus + 0.02 Palmitate + 0.655 hexadecenoate + 0.01 hexacosanoate + 0.03 Octadecanoate (n-C18:0) + 0.27 octadecenoate + 0.015 Myristic_acid in the extra_organism. fecosterol ester hydrolase yeast specific extracellular, encoded by PCCGCIGL_06265.
- CTP + Mevalonic_acid -> 5_phosphomevalonate + CDP + H plus in the cytosol. mevalonate kinase (ctp), encoded by PCCGCIGL_07032.
- 0.01 fecosterol ester yeast specific + H2O -> 0.01 Fecosterol + H plus + 0.02 Palmitate + 0.655 hexadecenoate + 0.01 hexacosanoate + 0.03 Octadecanoate (n-C18:0) + 0.27 octadecenoate + 0.015 Myristic_acid in the cytosol. fecosterol ester hydrolase, yeast-specific, encoded by PCCGCIGL_03756.
- 2 3 diketo5 methylthio 1 phosphopentane + 3 H2O -> 4 methylthio 2 oxobutyrate + Formate + 6 H plus + Phosphate in the cytosol. 2,3-diketo-5-methylthio-1-phosphopentane degradation reaction, encoded by PCCGCIGL_04789 or PCCGCIGL_03242.
- H2O + 0.01 mannose inositol P2 ceramide ceramide 2 24C yeast specific -> Ceramide 2 Phytosphingosine n C24 0 + H plus + Mannose inositol P2 in the cytosol. Mannose-(inositol-P)2-ceramide, ceramide-2 (24C) phospholipase C, encoded by PCCGCIGL_01725.
- tetracosanoyl-CoA (n-C24:0CoA) + Phytosphingosine -> Ceramide 2 Phytosphingosine n C24 0 + CoA + H plus in the cytosol. Ceramide-2 synthase (24C), encoded by PCCGCIGL_03627.
- D glucose 6 phosphate -> Inositol 1 phosphate in the cytosol. myo Inositol 1 phosphate synthase, encoded by PCCGCIGL_04490.
- H2O + 0.01 zymosterol ester yeast specific -> H plus + 0.02 Palmitate + 0.655 hexadecenoate + 0.01 hexacosanoate + 0.03 Octadecanoate (n-C18:0) + 0.27 octadecenoate + 0.015 Myristic_acid + 0.01 Zymosterol in the cytosol. zymosterol ester hydrolase, yeast-specific, encoded by PCCGCIGL_03756.
- H2O + 0.01 zymosterol ester yeast specific -> H plus + 0.02 Palmitate + 0.655 hexadecenoate + 0.01 hexacosanoate + 0.03 Octadecanoate (n-C18:0) + 0.27 octadecenoate + 0.015 Myristic_acid + 0.01 Zymosterol in the extra_organism. zymosterol ester hydrolase yeast specific extracellular, encoded by PCCGCIGL_06265.
- H2O + 0.01 lanosterol ester yeast specific -> H plus + 0.02 Palmitate + 0.655 hexadecenoate + 0.01 hexacosanoate + 0.01 Lanosterol + 0.03 Octadecanoate (n-C18:0) + 0.27 octadecenoate + 0.015 Myristic_acid in the cytosol. lanosterol ester hydrolase, yeast-specific, encoded by PCCGCIGL_03756.
- H2O + 0.01 lanosterol ester yeast specific -> H plus + 0.02 Palmitate + 0.655 hexadecenoate + 0.01 hexacosanoate + 0.01 Lanosterol + 0.03 Octadecanoate (n-C18:0) + 0.27 octadecenoate + 0.015 Myristic_acid in the extra_organism. lanosterol ester hydrolase yeast specific extracellular, encoded by PCCGCIGL_06265.
- 0.01 ergosterol_ester + H2O -> 0.01 Ergosterol + H plus + 0.02 Palmitate + 0.655 hexadecenoate + 0.01 hexacosanoate + 0.03 Octadecanoate (n-C18:0) + 0.27 octadecenoate + 0.015 Myristic_acid in the extra_organism. ergosterol ester hydrolase yeast specific extracellular, encoded by PCCGCIGL_06265.
- H2O2 + Reduced thioredoxin -> 2 H2O + Oxidized thioredoxin in the cytosol. hydrogen peroxide reductase (thioredoxin) (EC 1.11.1.-), encoded by PCCGCIGL_06388.
- ATP + D_Fructose -> ADP + D fructose 6 phosphate + H plus in the cytosol. hexokinase D fructoseATP (EC 2.7.1.1, 2.7.1.4), encoded by PCCGCIGL_04495.
- AMP + GTP <-> ADP + GDP in the cytosol. adentylate kinase (GTP), encoded by PCCGCIGL_07464.
- H2O + 0.01 mannose inositol P2 ceramide ceramide 1 26C yeast specific -> Ceramide 1 Sphinganine n C26 0 + H plus + Mannose inositol P2 in the cytosol. Mannose-(inositol-P)2-ceramide, ceramide-1 (26C) phospholipase C, encoded by PCCGCIGL_01725.
- ATP + D_Ribose -> ADP + alpha-D-Ribose 5-phosphate + H plus in the cytosol. ribokinase (EC 2.7.1.15), encoded by PCCGCIGL_01858.
- 8 CoA + 8 H2O + 8 NAD + 2 NADPH + 8 O2 + Octadecynoyl_CoA -> 9 Acetyl_CoA + 8 H2O2 + 6 H plus + 8 NADH + 2 NADP in the peroxisome. Fatty acid oxidation (double bonds on even num. carbon), peroxisomal, encoded by PCCGCIGL_00576 or PCCGCIGL_04444 or PCCGCIGL_00502 or PCCGCIGL_04586 or PCCGCIGL_04337.
- Dihydroneopterin monophosphate + H2O -> Dihydroneopterin + Phosphate in the cytosol. Dihydroneopterin monophosphate dephosphorylase, encoded by PCCGCIGL_03881.
- 0.01 ps_BS + H plus -> CO2 + 0.01 psetha_BS in the vacuole. phosphatidylserine decarboxylase yeast specific vacuolar, encoded by PCCGCIGL_06308.
- 2 Hexaprenyl 3 methyl 6 methoxy 1 4 benzoquinone + 0.5 O2 -> 2 Hexaprenyl 3 methyl 5 hydroxy 6 methoxy 1 4 benzoquinone in the mitochondria. 2-hexaprenyl-3-methyl-6-methoxy-1,4-benzoquinone monooxygenase, mitochondrial, encoded by PCCGCIGL_01787 or PCCGCIGL_00404 or PCCGCIGL_07505 or PCCGCIGL_05133 or PCCGCIGL_05655 or PCCGCIGL_02234 or PCCGCIGL_02619.
- AMP + GTP <-> ADP + GDP in the mitochondria. adentylate kinase (GTP), encoded by PCCGCIGL_07777.
- H2O + 0.01 Inositol phosphorylceramide ceramide 1 26C yeast specific -> Ceramide 1 Sphinganine n C26 0 + H plus + Inositol 1 phosphate in the cytosol. inositol phosphorylceramide, ceramide-1 (26C) phospholipase C, encoded by PCCGCIGL_01725.
- H2O + 0.01 Inositol phosphorylceramide ceramide 2 24C yeast specific -> Ceramide 2 Phytosphingosine n C24 0 + H plus + Inositol 1 phosphate in the cytosol. inositol phosphorylceramide, ceramide-2 (24C) phospholipase C, encoded by PCCGCIGL_01725.
- 5_Methylthioadenosine + Phosphate -> Adenine + 5-Methylthio-5-deoxy-D-ribose 1-phosphate in the cytosol. 5'-methylthioadenosine phosphorylase, encoded by PCCGCIGL_06260.
- Hexacosanoyl_CoA + Sphinganine -> Ceramide 1 Sphinganine n C26 0 + CoA + H plus in the cytosol. Ceramide-1 synthase (26C), encoded by PCCGCIGL_03627.
- D_Arabinose + NADP -> D Arabinono 1 4 lactone + H plus + NADPH in the cytosol. D arabinose 1 dehydrogenase NADP (EC 1.1.1.117), encoded by PCCGCIGL_02245.
- D Arabinono 1 4 lactone + O2 -> D erythro Ascorbate + H2O2 in the cytosol. D arabinono 1 4 lactone oxidase, encoded by PCCGCIGL_02569.
- H2O + 0.01 Inositol phosphorylceramide ceramide 3 26C yeast specific -> Ceramide 3 Phytosphingosine n C26 0OH + H plus + Inositol 1 phosphate in the cytosol. inositol phosphorylceramide, ceramide-3 (26C) phospholipase C, encoded by PCCGCIGL_01725.
- UDP_glucose -> 1 6 beta D Glucan + H plus + UDP in the cytosol. 1,6-beta-glucan synthase, encoded by PCCGCIGL_04603.
- Isopentenyldiphosphate + All trans Pentaprenyl diphosphate C25H41O7P2 -> all trans Hexaprenyl diphosphate + PPi in the mitochondria. trans pentaprenyltranstransferase mitochondrial (EC 2.5.1.-, 2.5.1.33), encoded by PCCGCIGL_02344.
- Heme O + NADH + O2 -> H2O + Heme A C49H55FeN4O6 + NAD in the mitochondria. Heme O monooxygenase, mitochondrial, encoded by PCCGCIGL_00153 or PCCGCIGL_05660 or PCCGCIGL_07851.
- NADP + Precorrin_2 -> H plus + NADPH + Sirohydrochlorin in the cytosol. sirohydrochlorin dehydrogenase, encoded by PCCGCIGL_00447.
- AMP + ITP <-> ADP + IDP in the mitochondria. adentylate kinase ITP mitochondrial, encoded by PCCGCIGL_07777.
- Citrate <-> Isocitrate in the cytosol. aconitase (EC 4.2.1.3), encoded by PCCGCIGL_08127.
- L Glutamate5 semialdehyde + H2O + NADP -> L_Glutamate + 2 H plus + NADPH in the mitochondria. D1-pyrroline-5-carboxylate dehydrogenase, mitochondrial, encoded by PCCGCIGL_06099.
- N_Acetylornithine + L_Glutamate -> N Acetyl L glutamate + 2,5-Diaminopentanoate in the mitochondria. ornithine transacetylase irreversible mitochondrial, encoded by PCCGCIGL_06627.
- ATP + 2 H2O -> AMP + 2 H plus + 2 Phosphate in the cytosol. ATP diphosphohydrolase (EC 3.6.1.5), encoded by PCCGCIGL_04744.
- 3 5 Cyclic dAMP + H2O -> dAMP + H plus in the cytosol. 3',5'-cyclic-nucleotide phosphodiesterase, encoded by PCCGCIGL_03394.
- ATP + Phytosphingosine -> ADP + H plus + Phytosphingosine 1 phosphate in the cytosol. sphingolipid long chain base kinase (phytosphingosine), encoded by PCCGCIGL_03616 or PCCGCIGL_03616.
- Phytosphingosine 1 phosphate -> 2 Hydroxy hexadecanal + Phosphoethanolamine in the cytosol. phytosphingosine phosphate lyase, encoded by PCCGCIGL_06096.
- GTP + 2 H2O -> GMP + 2 H plus + 2 Phosphate in the cytosol. GTP diphosphohydrolase, encoded by PCCGCIGL_04744.
- dATP + GMP <-> dADP + GDP in the cytosol. guanylate kinase (GMP:dATP), encoded by PCCGCIGL_05837.
- H2O + 0.01 Inositol phosphorylceramide ceramide 2 26C yeast specific -> Ceramide 2 Phytosphingosine n C26 0 + H plus + Inositol 1 phosphate in the cytosol. inositol phosphorylceramide, ceramide-2 (26C) phospholipase C, encoded by PCCGCIGL_01725.
- Glycogen + H2O -> D_Glucose in the vacuole. glucan 1 4 alpha glucosidase vacuole, encoded by PCCGCIGL_03994.
- 8 CoA + 8 H2O + 8 NAD + NADPH + 7 O2 + Octadecynoyl_CoA -> 9 Acetyl_CoA + 7 H2O2 + 7 H plus + 8 NADH + NADP in the peroxisome. Fatty acid oxidation (double bond on even and odd num. carbon), peroxisomal, encoded by PCCGCIGL_00576 or PCCGCIGL_04444 or PCCGCIGL_00502 or PCCGCIGL_04586 or PCCGCIGL_04337.
- UDP_glucose -> Glycogen + H plus + UDP in the cytosol. glycogen synthase (UDPGlc), encoded by PCCGCIGL_01995 or PCCGCIGL_02987.
- Citrate <-> Isocitrate in the mitochondria. Aconitate hydratase (EC 4.2.1.3), encoded by PCCGCIGL_01851 or PCCGCIGL_08127.
- GTP + Mevalonic_acid -> 5_phosphomevalonate + GDP + H plus in the cytosol. mevalonate kinase (gtp), encoded by PCCGCIGL_07032.
- H2O + 0.01 mannose inositol P2 ceramide ceramide 1 24C yeast specific -> Ceramide 1 Sphinganine n C24 0 + H plus + Mannose inositol P2 in the cytosol. Mannose-(inositol-P)2-ceramide, ceramide-1 (24C) phospholipase C, encoded by PCCGCIGL_01725.
- ATP + CoA + hexadecenoate <-> AMP + Hexadecenoyl_CoA + PPi in the peroxisome. fatty acid CoA ligase hexadecenoate peroxisomal (EC 6.2.1.3), encoded by PCCGCIGL_04700.
- 7 CoA + 7 H2O + Hexadecenoyl_CoA + 7 NAD + NADPH + 7 O2 -> 8 Acetyl_CoA + 7 H2O2 + 6 H plus + 7 NADH + NADP in the peroxisome. Fatty acid oxidation (double bond on even num. carbon), peroxisomal, encoded by PCCGCIGL_00576 or PCCGCIGL_04444 or PCCGCIGL_00502 or PCCGCIGL_04586 or PCCGCIGL_04337.
- 7 CoA + 7 H2O + Hexadecenoyl_CoA + 7 NAD + 6 O2 -> 8 Acetyl_CoA + 6 H2O2 + 7 H plus + 7 NADH in the peroxisome. Fatty acid oxidation (double bond on odd num. carbon), peroxisomal, encoded by PCCGCIGL_00576 or PCCGCIGL_04444 or PCCGCIGL_00502 or PCCGCIGL_04586.
- Uracil <-> 3-Hydroxypropionate + Ribosylurea in the cytosol. URC6URC1, no gene assigned.
- H2O + 0.01 Phosphatidylinositol 4 5 bisphosphate -> 0.01 1 2 Diacylglycerol yeast specific + H plus + Ins1 4 5P3 in the cytosol. 1-phosphatidylinositol-4,5-bisphosphate phosphodiesterase, yeast-specific, encoded by PCCGCIGL_03531.
- 3 CoA + 3 H2O + 3 NAD + 3 O2 + Octanoyl_CoA -> 4 Acetyl_CoA + 3 H2O2 + 3 H plus + 3 NADH in the peroxisome. fatty acid oxidation (octanoyl-CoA), peroxisomal, encoded by PCCGCIGL_00576 or PCCGCIGL_04444 or PCCGCIGL_04586.
- ATP + 0.01 phosphatidyl 1D myo 3 inositol yeast specific -> ADP + H plus + 0.01 1 Phosphatidyl 1D myo inositol 3 5 bisphosphate in the cytosol. phosphatidylinositol-3-phosphate 5-kinase, yeast-specfic, encoded by PCCGCIGL_03098.
- H2O + 0.01 1 Phosphatidyl 1D myo inositol 3 5 bisphosphate -> Phosphate + 0.01 phosphatidyl 1D myo 3 inositol yeast specific in the cytosol. 1-phosphatidylinositol-3,5-bisphosphate 5-phosphatase, yeast-specific, encoded by PCCGCIGL_04153 or PCCGCIGL_00658.
- H2O + 0.01 Phosphatidylinositol 4 5 bisphosphate -> Phosphate + 0.01 phosphatidyl 1D myo 4 inositol yeast specific in the cytosol. 1-phosphatidylinositol-4,5-bisphosphate 5-phosphatase, yeast-specific, encoded by PCCGCIGL_04153 or PCCGCIGL_02159 or PCCGCIGL_04754.
- ATP + 0.01 phosphatidyl 1D myo 4 inositol yeast specific -> ADP + H plus + 0.01 Phosphatidylinositol 4 5 bisphosphate in the cytosol. phosphatidylinositol-4-phosphate 5-kinase, yeast-specfic, encoded by PCCGCIGL_07496.
- Decanoyl_CoA + H2O -> CoA + Decanoate + H plus in the peroxisome. peroxisomal acyl CoA thioesterase (EC 3.1.2.2), encoded by PCCGCIGL_06376.
- ATP + CoA + Decanoate <-> AMP + Decanoyl_CoA + PPi in the peroxisome. fatty acid CoA ligase decanoate peroxisomal (EC 6.2.1.3), encoded by PCCGCIGL_04700.
- S Adenosyl L methionine + 0.01 Phosphatidyl N dimethylethanolamine -> S Adenosyl homocysteine + H plus + 0.01 Lecithin in the cytosol. Phosphatidyl-N-methylethanolamine N-methyltransferase, yeast-specific, encoded by PCCGCIGL_00650.
- H2O + Octanoyl_CoA -> CoA + H plus + octanoate in the peroxisome. peroxisomal acyl CoA thioesterase, encoded by PCCGCIGL_06376.
- ATP + CoA + octanoate <-> AMP + Octanoyl_CoA + PPi in the peroxisome. fatty acid CoA ligase octanoate peroxisomal (EC 6.2.1.3), encoded by PCCGCIGL_04700.
- ATP + Inositol 1 3 4 5 6 pentakisphosphate -> ADP + Diphosphoinositol_tetrakisphosphate in the cytosol. diphosphoinositol-1,3,4,6-tetrakisphosphate synthase, encoded by PCCGCIGL_02785.
- H2O + Diphosphoinositol_tetrakisphosphate -> H plus + Inositol 1 3 4 5 6 pentakisphosphate + Phosphate in the cytosol. diphosphoinositol-1,3,4,6-tetrakisphosphate diphosphohydrolase, encoded by PCCGCIGL_00539.
- 2 6 7 Dimethyl 8 1 D ribityllumazine -> 4-(1-D-Ribitylamino)-5-aminouracil + Riboflavin in the cytosol. riboflavin synthase (EC 2.5.1.9), encoded by PCCGCIGL_04874.
- 4-(1-D-Ribitylamino)-5-aminouracil + 3 4 dihydroxy 2 butanone4 phosphate -> 6 7 Dimethyl 8 1 D ribityllumazine + 2 H2O + Phosphate in the cytosol. riboflavin synthase (EC 2.5.1.9), encoded by PCCGCIGL_02489.